2-methylcitrate cycle I in an organism or community that the file does not name
Subsystem of output_orthofinder_from_CFT073 (PaulineGHG/aucomana), a genome-scale metabolic model of an organism or community that the file does not name. It holds 5 reactions and 5 genes.

1. Aconitate hydratase 2 (4.2.1.99-RXN)
   (2R,3S)-2-methylisocitrate ⇌ cis-2-methylaconitate + H2O  (cytosol)
   Genes: LF82_0019

2. 2-methylcitrate dehydratase (2-METHYLCITRATE-DEHYDRATASE-RXN)
   (2S,3S)-2-methylcitrate ⇌ cis-2-methylaconitate + H2O  (cytosol)
   Genes: LF82_1741

3. Probable methylisocitrate lyase (METHYLISOCITRATE-LYASE-RXN)
   (2R,3S)-2-methylisocitrate ⇌ succinate + pyruvate  (cytosol)
   Genes: LF82_1739

4. Propionate--CoA ligase (PROPIONATE--COA-LIGASE-RXN)
   coenzyme A + propanoate + ATP → propanoyl-CoA + diphosphate + AMP  (cytosol)
   Genes: LF82_1742

5. 2-methylcitrate synthase (2-METHYLCITRATE-SYNTHASE-RXN)
   propanoyl-CoA + H2O + oxaloacetate ⇌ (2S,3S)-2-methylcitrate + coenzyme A + H+  (cytosol)
   Genes: LF82_1740

Genes: LF82_1741, LF82_1740, LF82_0019, LF82_1739, LF82_1742